One subsystem of matlab_r5 (LabFisUFV/lista-GEM), a genome-scale metabolic model of Rhodotorula toruloides: 14 reactions and 13 genes.

1. 5-aminolevulinate synthase, EC 2.3.1.37
   H+ + L-glycine + succinyl-CoA => 5-aminolevulinate + CO2 + CoA  (mitochondrion)
   Genes: RHTO_02047
   Note: Included by getModelFromHomology

2. glutamyl-tRNA synthetase, EC 6.1.1.17
   ATP + L-glutamate + tRNA(Glu) => AMP + diphosphate + Glu-tRNA(Glu)  (cytoplasm)
   Genes: RHTO_03621
   Note: Included by getModelFromHomology

3. glutamyl-tRNA synthetase, EC 6.1.1.17
   ATP + L-glutamate + tRNA(Glu) => AMP + diphosphate + Glu-tRNA(Glu)  (mitochondrion)
   Genes: RHTO_08004
   Note: Included by getModelFromHomology

4. porphobilinogen synthase, EC 4.2.1.24
   2 5-aminolevulinate => H+ + 2 H2O + porphobilinogen  (cytoplasm)
   Genes: RHTO_04450
   Note: Included by getModelFromHomology

5. hydroxymethylbilane synthase, EC 2.5.1.61
   H2O + 4 porphobilinogen => 4 ammonium + preuroporphyrinogen  (cytoplasm)
   Genes: RHTO_08149
   Note: Included by getModelFromHomology

6. uroporphyrinogen-III synthase, EC 4.2.1.75
   preuroporphyrinogen => H2O + uroporphyrinogen III  (cytoplasm)
   Genes: RHTO_03383
   Note: Included by getModelFromHomology

7. uroporphyrinogen decarboxylase (uroporphyrinogen III), EC 4.1.1.37
   4 H+ + uroporphyrinogen III => 4 CO2 + coproporphyrinogen III  (cytoplasm)
   Genes: RHTO_03490
   Note: Included by getModelFromHomology

8. coproporphyrinogen oxidase (O2 required), EC 1.3.3.3
   coproporphyrinogen III + 2 H+ + oxygen => 2 CO2 + 2 H2O + protoporphyrinogen  (cytoplasm)
   Genes: RHTO_03472
   Note: Included by getModelFromHomology

9. uroporphyrinogen methyltransferase, EC 2.1.1.107
   2 S-adenosyl-L-methionine + uroporphyrinogen III => H+ + precorrin-2 + 2 S-adenosyl-L-homocysteine  (cytoplasm)
   Genes: RHTO_07676
   Note: Included by getModelFromHomology

10. sirohydrochlorin dehydrogenase, EC 1.3.1.76, 4.99.1.4
   NAD + precorrin-2 => H+ + NADH + sirohydrochlorin  (cytoplasm)
   Genes: RHTO_01915
   Note: Included by getModelFromHomology

11. sirohydrochlorin ferrochetalase, EC 1.3.1.76, 4.99.1.4
   iron(2+) + sirohydrochlorin => 3 H+ + siroheme  (cytoplasm)
   Genes: RHTO_01915
   Note: Included by getModelFromHomology

12. protoporphyrinogen oxidase, EC 1.3.3.4
   3 oxygen + 2 protoporphyrinogen => 6 H2O + 2 protoporphyrin  (mitochondrion)
   Genes: RHTO_00658
   Note: Included by getModelFromHomology

13. ferrochelatase, EC 4.99.1.1
   iron(2+) + protoporphyrin => ferroheme b + 2 H+  (mitochondrion)
   Genes: RHTO_05995
   Note: Included by getModelFromHomology

14. Heme O synthase, EC 2.5.1.-
   farnesyl diphosphate + ferroheme b + H2O => diphosphate + heme o  (mitochondrion)
   Genes: RHTO_04291
   Note: Included by getModelFromHomology

Subsystem: Porphyrin and chlorophyll metabolism